One subsystem of Path2Models BMID000000142637, a genome-scale metabolic model of Streptomyces sp. PAMC26508: 3 reactions and 2 genes.
The model assigns no subsystems; reactions are grouped by the KEGG pathway of their KEGG reaction, so a group may be only a fragment of its pathway. Arrows are two-way because the pipeline did not curate directions.

1. Digalactosylceramide galactohydrolase, EC 3.2.1.22
   H2O + lactosyl-N-acylsphingosine <=> D-galactosyl-N-acylsphingosine + D-galactopyranose  (intracellular)
   Genes: F750_6950

2. D-Glucosyl-N-acylsphingosine glucohydrolase, EC 3.2.1.45, 3.2.1.62
   H2O + beta-D-glucosyl-(1<->1)-ceramide <=> N-acylsphingosine + D-glucopyranose  (intracellular)
   Genes: F750_5023

3. UDP-glucose:N-acylsphingosine D-glucosyltransferase, EC 2.4.1.80
   H(+) + UDP + beta-D-glucosyl-(1<->1)-ceramide <=> N-acylsphingosine + UDP-D-glucose(2-)  (intracellular)
   Genes: F750_5023

Genes: F750_6950, F750_5023

Subsystem: Sphingolipid metabolism